36834.9 (emmamglass/ProbioticsAndWomensHealth): Arginine and proline metabolism
Organism: Clostridium celatum
26 reactions and 33 genes.
The model file names no subsystems; reactions are grouped by the subsystem or pathway that their identifiers have in BiGG, VMH, KEGG or MetaCyc, so a group may be only a fragment of its pathway.
The model names genes by KEGG entries, such as cbe:Cbei_2762. These are probably homologs, not this organism's own genes.

- D-Aspartate + 4-Hydroxy-2-oxoglutarate <=> Oxaloacetate + 4-Hydroxy-L-glutamate in the cytosol. D-Aspartate:2-oxoglutarate aminotransferase (EC 2.6.1.21), encoded by cbe:Cbei_2762.
- N-Acetylornithine + 2-Oxoglutarate <=> 2-Acetamido-5-oxopentanoate + L-Glutamate in the cytosol. 2-N-acetyl-L-ornithine:2-oxoglutarate 5-aminotransferase (EC 2.6.1.11), encoded by cbk:CLL_A3119.
- Acetyl-CoA + L-Glutamate => N-Acetyl-L-glutamate + CoA + H+ in the cytosol. Amino-Acid N-Acetyltransferase (EC 2.3.1.1), encoded by dsy:DSY1415 or maes:Ga0123461_1690 or pmo:Pmob_0440 or mwa:E4K62_01275 or ade:Adeh_1022 or cbt:CLH_2868.
- ATP + N-Acetyl-L-glutamate <=> n-acetylglutamyl-phosphate + ADP in the cytosol. ACETYLGLUTKIN-RXN (EC 2.7.2.8), encoded by csb:CLSA_c07160.
- NADPH + H+ + n-acetylglutamyl-phosphate <=> NADP + Phosphate + 2-Acetamido-5-oxopentanoate in the cytosol. N-Acetyl-G-Glutamyl-Phosphate Reductase, Irreversible, Mitochondrial (EC 1.2.1.38), encoded by cbe:Cbei_4517.
- L-Glutamate + N-Acetylornithine <=> Ornithine + N-Acetyl-L-glutamate in the cytosol. 2-N-acetyl-L-ornithine:L-glutamate N-acetyltransferase (EC 2.3.1.35), encoded by cbt:CLH_2868.
- Ornithine + H+ => Putrescine + CO2 in the cytosol. Ornithine Decarboxylase (EC 4.1.1.17), encoded by cia:BEN51_10860.
- Acetyl-CoA + Putrescine => N-Acetylputrescine + CoA + H+ in the cytosol. Acetyl-Coa:Putrescine N-Acetyltransferase (EC 2.3.1.57), encoded by emi:Emin_0862 or cbut:ATN24_01535 or btro:FJR70_05995 or prn:BW723_16710.
- Ornithine + Carbamoylphosphate => Phosphate + H+ + Citrulline in the cytosol. Carbamoyl-phosphate:L-ornithine carbamoyltransferase (EC 2.1.3.3), encoded by rgn:RGna_12855 or cbut:ATN24_15230 or csci:HDCHBGLK_00892.
- H2O + L-Arginine <=> Urea + Ornithine in the cytosol. ARGINASE-RXN (EC 3.5.3.1), encoded by csep:CP523_02015.
- (2S,4R)-2-amino-4-hydroxypentanedioate + 2-Oxoglutarate <=> (2R)-2-hydroxy-4-oxopentanedioate + L-Glutamate in the cytosol. L-erythro-4-Hydroxyglutamate:2-oxoglutarate aminotransferase (EC 2.6.1.1, 2.6.1.23), encoded by cbt:CLH_3045 or csep:CP523_02785.
- ATP + L-Glutamate <=> ADP + L-Glutamyl 5-phosphate in the cytosol. ATP-L-glutamate 5-phosphotransferase (EC 2.7.2.11), encoded by cbt:CLH_0046.
- L-Glutamyl 5-phosphate + NADPH + H+ => L-Glutamate5-semialdehyde + NADP + Phosphate in the cytosol. Glutamate-5-Semialdehyde Dehydrogenase, Glyoxysome (EC 1.2.1.41), encoded by cchv:BTM20_00270.
- Creatinine + H2O + H+ <=> N-Methylhydantoin + NH3 in the cytosol. Creatinine iminohydrolase (EC 3.5.4.1, 3.5.4.21), encoded by nma:NMA1129 or loki:Lokiarch_40350.
- L-Proline + NADP <=> 1-Pyrroline-5-carboxylate + NADPH + 2 H+ in the cytosol. 1-pyrroline-5-carboxylate reductase (EC 1.5.1.2), encoded by csep:CP523_07525 or fpla:A4U99_07255.
- NAD + L-Proline <=> NADH + 2 H+ + 1-Pyrroline-5-carboxylate in the cytosol. 1-pyrroline-5-carboxylate reductase (EC 1.5.1.2), encoded by csep:CP523_07525 or fpla:A4U99_07255.
- trans-4-Hydroxy-L-proline + NAD <=> 3-Hydroxy-L-1-pyrroline-5-carboxylate + NADH + 2 H+ in the cytosol. HPROa (EC 1.5.1.2), encoded by csep:CP523_07525 or fpla:A4U99_07255.
- NADP + trans-4-Hydroxy-L-proline <=> NADPH + 2 H+ + 3-Hydroxy-L-1-pyrroline-5-carboxylate in the cytosol. L-hydroxyproline dehydrogenase (NADP) (EC 1.5.1.2), encoded by csep:CP523_07525 or fpla:A4U99_07255.
- Agmatine + H2O => Urea + Putrescine in the cytosol. Agmatinase (EC 3.5.3.11), encoded by chy:CHY_0471.
- N4-Acetylaminobutanal + H2O + NAD <=> 4-Acetamidobutanoate + NADH + 2 H+ in the cytosol. N4-Acetylaminobutanal:NAD+ oxidoreductase (EC 1.2.1.3), encoded by cchv:BTM20_12745.
- 4-Aminobutanal + H2O + NADP <=> GABA + NADPH + 2 H+ in the cytosol. 4-Aminobutyraldehyde:NAD+ oxidoreductase (EC 1.2.1.3), encoded by cchv:BTM20_12745.
- H2O + NAD + 4-Aminobutanal <=> NADH + 2 H+ + GABA in the cytosol. 1-pyrroline dehydrogenase (EC 1.2.1.-, 1.2.1.19, 1.2.1.3), encoded by cchv:BTM20_12745.
- Carbamoylphosphate + N-Acetylornithine => N-Acetyl-L-citrulline + Phosphate + H+ in the cytosol. carbamoyl-phosphate:N2-acetyl-L-ornithine carbamoyltransferase (EC 2.1.3.9), encoded by bpj:B2904_orf2101.
- gamma-L-Glutamylputrescine + H2O + O2 => gamma-glutamyl-gamma-butyraldehyde + NH3 + H2O2 in the cytosol. rxn05124 (EC 1.4.3.-, 1.4.3.M3), encoded by btt:HD73_0482.
- Allophanate + H2O + 3 H+ => 2 CO2 + 2 NH3 in the cytosol. Urea-1-carboxylate amidohydrolase (EC 3.5.1.54), encoded by ndp:E2C04_14660.
- 4-Guanidinobutanamide + H2O => 4-Guanidinobutanoate + NH3 in the cytosol. 4-Guanidinobutanamide amidohydrolase (EC 3.5.1.4), encoded by lagg:B0E33_10030.

Genes: cbe:Cbei_2762, cchv:BTM20_00270, dsy:DSY1415, maes:Ga0123461_1690, pmo:Pmob_0440, mwa:E4K62_01275, ade:Adeh_1022, cbt:CLH_2868, cbk:CLL_A3119, nma:NMA1129, loki:Lokiarch_40350, csep:CP523_07525, fpla:A4U99_07255, cia:BEN51_10860, rgn:RGna_12855, cbut:ATN24_15230, csci:HDCHBGLK_00892, emi:Emin_0862, cbut:ATN24_01535, btro:FJR70_05995, prn:BW723_16710, csb:CLSA_c07160, cbe:Cbei_4517, cbt:CLH_3045, csep:CP523_02785, csep:CP523_02015, chy:CHY_0471, cchv:BTM20_12745, bpj:B2904_orf2101, btt:HD73_0482, cbt:CLH_0046, ndp:E2C04_14660, lagg:B0E33_10030